Methylglyoxal Metabolism in Clostridium aceticum DSM 1496
Subsystem of EMBL GEMs Clostridium aceticum DSM 1496, a genome-scale metabolic model of Clostridium aceticum DSM 1496. It holds 4 reactions and 5 genes.
The model file names no subsystems; reactions are grouped by the subsystem or pathway that their identifiers have in BiGG, VMH, KEGG or MetaCyc, so a group may be only a fragment of its pathway.

- Dihydroxyacetone phosphate => Methylglyoxal + Phosphate in the cytosol. Methylglyoxal synthase (EC 4.2.3.3), encoded by WP_044823832.1 (can also be spontaneous).
- H+ + Methylglyoxal + NADH => D-Lactaldehyde + NAD+ in the cytosol. D-Lactaldehyde:NAD+ 1-oxidoreductase (EC 1.1.1.79), encoded by WP_044823005.1.
- Reduced glutathione + Methylglyoxal => (R)-S-Lactoylglutathione in the cytosol. Lactoylglutathione lyase (EC 4.4.1.5), encoded by WP_044826081.1.
- H2O + (R)-S-Lactoylglutathione => Reduced glutathione + H+ + D-Lactate in the cytosol. Hydroxyacylglutathione hydrolase (EC 3.1.2.6), encoded by WP_044823195.1 or WP_044823908.1.

Genes: WP_044823195.1, WP_044823908.1, WP_044823005.1, WP_044826081.1, WP_044823832.1